Glycine, serine and threonine metabolism in Lactiplantibacillus plantarum
Subsystem of Lactobacillus plantarum strain A6 (Tjmoutinho/Lactobacillus), a genome-scale metabolic model of Lactiplantibacillus plantarum. It holds 21 reactions and 29 genes.
The model file names no subsystems; reactions are grouped by the subsystem or pathway that their identifiers have in BiGG, VMH, KEGG or MetaCyc, so a group may be only a fragment of its pathway.

- ATP + L-Aspartate <-> ADP + 4-Phospho-L-aspartate in the cytosol. ATP:L-aspartate 4-phosphotransferase (EC 2.7.2.4), encoded by (1590_._547_._peg_._2586 or 1590_._547_._peg_._906) or 1590_._547_._peg_._2871.
- NADPH + H+ + 4-Phospho-L-aspartate -> NADP + Phosphate + L-Aspartate4-semialdehyde in the cytosol. L-Aspartate-4-semialdehyde:NADP+ oxidoreductase (phosphorylating) (EC 1.2.1.11), encoded by 1590_._547_._peg_._2317 or 1590_._547_._peg_._2317.
- NAD + L-Homoserine <-> NADH + H+ + L-Aspartate4-semialdehyde in the cytosol. L-Homoserine:NAD+ oxidoreductase (EC 1.1.1.3), encoded by (1590_._547_._peg_._2346 or 1590_._547_._peg_._596) or (1590_._547_._peg_._2346 or 1590_._547_._peg_._596).
- NADP + L-Homoserine <-> NADPH + H+ + L-Aspartate4-semialdehyde in the cytosol. L-Homoserine:NADP+ oxidoreductase (EC 1.1.1.3), encoded by (1590_._547_._peg_._2346 or 1590_._547_._peg_._596) or (1590_._547_._peg_._2346 or 1590_._547_._peg_._596).
- ATP + Glycerate <-> ADP + H+ + 3-Phosphoglycerate in the cytosol. ATP:(R)-glycerate 3-phosphotransferase (EC 2.7.1.31), encoded by 1590_._547_._peg_._3261.
- NAD + 3-Phosphoglycerate <-> NADH + H+ + 3-Phosphonooxypyruvate in the cytosol. 3-Phospho-D-glycerate:NAD+ 2-oxidoreductase (EC 1.1.1.95), encoded by 1590_._547_._peg_._1545 or 1590_._547_._peg_._1919 or 1590_._547_._peg_._2147.
- 2-Oxoglutarate + phosphoserine <-> L-Glutamate + 3-Phosphonooxypyruvate in the cytosol. 3-Phosphoserine:2-oxoglutarate aminotransferase (EC 2.6.1.52), encoded by 1590_._547_._peg_._1920.
- NADP + Glycerate <-> NADPH + H+ + Hydroxypyruvate in the cytosol. D-Glycerate:NADP+ 2-oxidoreductase (EC 1.1.1.79, 1.1.1.81), encoded by 1590_._547_._peg_._733 or 1590_._547_._peg_._733.
- NAD + Glycerate <-> NADH + H+ + Hydroxypyruvate in the cytosol. D-Glycerate:NAD+ 2-oxidoreductase (EC 1.1.1.26, 1.1.1.29, 1.1.1.81), encoded by 1590_._547_._peg_._733 or 1590_._547_._peg_._733 or 1590_._547_._peg_._733.
- ATP + L-Homoserine <-> ADP + H+ + O-Phospho-L-homoserine in the cytosol. ATP:L-homoserine O-phosphotransferase (EC 2.7.1.39), encoded by 1590_._547_._peg_._597.
- H2O + O-Phospho-L-homoserine -> Phosphate + L-Threonine in the cytosol. O-phospho-L-homoserine phosphate-lyase (adding water;L-threonine-forming) (EC 4.2.3.1, 4.2.99.2), encoded by 1590_._547_._peg_._2174.
- Glycine + L-Arginine <-> Ornithine + Glycocyamine in the cytosol. L-Arginine:glycine amidinotransferase (EC 2.1.4.1), encoded by 1590_._547_._peg_._1674.
- NADP + Choline <-> NADPH + H+ + Betaine aldehyde in the cytosol. rxn12191 (EC 1.1.1.-, 1.1.1.1), encoded by 1590_._547_._peg_._1131 or 1590_._547_._peg_._1386 or 1590_._547_._peg_._1722 or 1590_._547_._peg_._3120 or 1590_._547_._peg_._344.
- NAD + Choline <-> NADH + H+ + Betaine aldehyde in the cytosol. choline dehydrogenase (EC 1.1.1.1), encoded by 1590_._547_._peg_._1131 or 1590_._547_._peg_._1386 or 1590_._547_._peg_._1722 or 1590_._547_._peg_._3120 or 1590_._547_._peg_._344.
- H2O + Cystathionine -> NH3 + L-Cysteine + 2-Oxobutyrate in the cytosol. L-cystathionine cysteine-lyase (deaminating; 2-oxobutanoate-forming) (EC 4.4.1.1), encoded by 1590_._547_._peg_._3051.
- L-Serine + H+ + H2S <-> H2O + L-Cysteine in the cytosol. L-serine hydro-lyase (adding hydrogen sulfide, L-cysteine-forming) (EC 4.2.1.22), encoded by 1590_._547_._peg_._3052.
- D-Serine -> NH3 + Pyruvate in the cytosol. D-serine ammonia-lyase (EC 4.3.1.18), encoded by 1590_._547_._peg_._2159.
- L-Serine -> NH3 + Pyruvate in the cytosol. L-serine ammonia-lyase (EC 4.2.1.13, 4.3.1.17, 4.3.1.19), encoded by 1590_._547_._peg_._2844 and 1590_._547_._peg_._2845.
- H2O + Glycine + 5-10-Methylenetetrahydrofolate <-> L-Serine + Tetrahydrofolate in the cytosol. 5,10-Methylenetetrahydrofolate:glycine hydroxymethyltransferase (EC 2.1.2.1), encoded by 1590_._547_._peg_._2649.
- L-Serine + Indoleglycerol phosphate -> H2O + L-Tryptophan + Glyceraldehyde3-phosphate in the cytosol. L-serine hydro-lyase [adding 1-C-(indol-3-yl)glycerol 3-phosphate; L-tryptophan and glyceraldehyde-3-phosphate-forming] (EC 4.2.1.20), encoded by 1590_._547_._peg_._336 and 1590_._547_._peg_._337.
- Tetrahydrofolate + S-Aminomethyldihydrolipoylprotein -> NH3 + 5-10-Methylenetetrahydrofolate + Dihydrolipolprotein in the cytosol. S-aminomethyldihydrolipoylprotein:(6S)-tetrahydrofolate aminomethyltransferase (ammonia-forming) (EC 2.1.2.10), encoded by 1590_._547_._peg_._2208.